Anaplerotic Reactions in Loktanella vestfoldensis SMR4r
Subsystem of EMBL GEMs Loktanella vestfoldensis SMR4r, a genome-scale metabolic model of Loktanella vestfoldensis SMR4r. It holds 5 reactions and 7 genes.
The model file names no subsystems; reactions are grouped by the subsystem or pathway that their identifiers have in BiGG, VMH, KEGG or MetaCyc, so a group may be only a fragment of its pathway.

- Acetyl-CoA + Glyoxylate + H2O -> CoA + H+ + L-Malate in the cytosol. Malate synthase (EC 2.3.3.9), encoded by WP_087206583.1.
- L-Malate + NADP+ -> CO2 + NADPH + Pyruvate in the cytosol. Malic enzyme (NADP) (EC 1.1.1.40), encoded by WP_087211483.1 or WP_087212447.1.
- H2O + Diphosphate -> H+ + 2 Phosphate in the cytosol. Inorganic diphosphatase (EC 3.6.1.1), encoded by WP_087205825.1 or WP_087206679.1 or WP_087208199.1.
- H2O + Inorganic triphosphate -> H+ + Phosphate + Diphosphate in the cytosol. Inorganic triphosphatase (EC 3.6.1.25), encoded by WP_087206679.1 or WP_087208199.1.
- ATP + Oxaloacetate -> ADP + CO2 + Phosphoenolpyruvate in the cytosol. Phosphoenolpyruvate carboxykinase (EC 4.1.1.49), encoded by WP_087205916.1.